serotonin degradation in an organism or community that the file does not name
Subsystem of Mergem of CHO translated to metanetx (mergem v1.1.0) (natJimenez/eukaryo_methods), a genome-scale metabolic model of an organism or community that the file does not name. It holds 7 reactions and 65 genes.

- serotonin + dioxygen + H2O → 5-hydroxyindole acetaldehyde + ammonium + hydrogen peroxide in the cytosol. serotonin oxidase, encoded by gp_EGV__NINE____SEVEN____ZERO____NINE____TWO______FOUR____SIX______ONE__ or gp_EGV__NINE____SEVEN____ZERO____NINE____ONE______FOUR____SIX______ONE__ or gp_EGW__ONE____FOUR____SEVEN____TWO____FIVE______FOUR____SIX______ONE__.
- 5-hydroxyindole acetaldehyde + L-cysteine ⇌ 5-hydroxyindole thiazolidine carboxylate + H2O + H+ in the cytosol. RXN-10779, no gene assigned.
- 5-hydroxyindole acetaldehyde + NADH + H+ → 5-hydroxytryptophol + NAD+ in the cytosol. 5-hydroxytryptophol dehydrogenase, encoded by gp_EGW__ONE____FOUR____FOUR____ONE____THREE______FOUR____SIX______ONE__ or gp_EGW__ZERO____FOUR____ONE____NINE____SEVEN______FOUR____SIX______ONE__ or gp_EGW__ZERO____THREE____TWO____EIGHT____EIGHT______FOUR____SIX______ONE__ or gp_EGV__NINE____FIVE____SIX____FOUR____ONE______FOUR____SIX______ONE__ or gp_EGW__ONE____TWO____FOUR____THREE____NINE______FOUR____SIX______ONE__ or gp_EGW__ONE____FIVE____ONE____ONE____SEVEN______FOUR____SIX______ONE__ or gp_EGV__NINE____ONE____NINE____FOUR____NINE______FOUR____SIX______ONE__ or gp_EGW__ZERO____THREE____TWO____EIGHT____NINE______FOUR____SIX______ONE__ or gp_EGW__ONE____FIVE____ONE____ONE____ONE______FOUR____SIX______ONE__.
- 5-hydroxytryptophol + 3'-phosphoadenylyl-sulfate → adenosine 3',5'-bisphosphate + H+ + 5-hydroxytryptophol sulfate in the cytosol. aryl sulfotransferase, encoded by gp_EGW__ONE____TWO____EIGHT____FIVE____THREE______FOUR____SIX______ONE__ or gp_EGW__ZERO____NINE____TWO____NINE____ONE______FOUR____SIX______ONE__ or gp_EGW__ONE____ONE____FOUR____ZERO____SIX______FOUR____SIX______ONE__ or gp_EGW__ONE____ZERO____ONE____SIX____EIGHT______FOUR____SIX______ONE__ or gp_EGW__ONE____ONE____FOUR____ZERO____FIVE______FOUR____SIX______ONE__ or gp_EGW__ONE____FOUR____FOUR____NINE____ZERO______FOUR____SIX______ONE__ or gp_EGW__ZERO____FIVE____FOUR____FIVE____FIVE______FOUR____SIX______ONE__ or gp_EGW__ZERO____NINE____TWO____NINE____ZERO______FOUR____SIX______ONE__ or gp_EGW__ZERO____EIGHT____THREE____THREE____SEVEN______FOUR____SIX______ONE__ or gp_EGW__ZERO____FIVE____FOUR____FIVE____SIX______FOUR____SIX______ONE__ or gp_EGW__ONE____FOUR____FOUR____NINE____ONE______FOUR____SIX______ONE__.
- UDP-α-D-glucuronate + 5-hydroxytryptophol → 5-hydroxytryptophol glucuronide + UDP + H+ in the cytosol. 5-hydroxytryptophol UDP-glucuronosyltransferase, encoded by gp_EGV__NINE____ONE____FOUR____EIGHT____TWO______FOUR____SIX______ONE__ or gp_EGV__NINE____SEVEN____SEVEN____FIVE____SIX______FOUR____SIX______ONE__ or gp_EGW__ONE____TWO____ZERO____ONE____TWO______FOUR____SIX______ONE__ or gp_EGW__ZERO____SEVEN____EIGHT____ZERO____EIGHT______FOUR____SIX______ONE__ or gp_EGV__NINE____NINE____FOUR____TWO____ONE______FOUR____SIX______ONE__ or gp_EGW__ZERO____SIX____FIVE____FIVE____EIGHT______FOUR____SIX______ONE__ or gp_EGW__ZERO____ZERO____ONE____NINE____ONE______FOUR____SIX______ONE__ or gp_EGW__ONE____THREE____ONE____ONE____EIGHT______FOUR____SIX______ONE__ or gp_EGW__ONE____TWO____ZERO____ONE____ZERO______FOUR____SIX______ONE__ or gp_EGV__NINE____FOUR____ONE____FIVE____THREE______FOUR____SIX______ONE__ or gp_EGW__ZERO____FIVE____FOUR____FIVE____TWO______FOUR____SIX______ONE__ or gp_EGW__ZERO____THREE____NINE____TWO____ZERO______FOUR____SIX______ONE__ or gp_EGV__NINE____NINE____THREE____FOUR____ZERO______FOUR____SIX______ONE__ or gp_EGV__NINE____ONE____SEVEN____SEVEN____NINE______FOUR____SIX______ONE__ or gp_EGV__NINE____TWO____SEVEN____FIVE____SEVEN______FOUR____SIX______ONE__ or gp_EGW__ZERO____SIX____FIVE____FOUR____ZERO______FOUR____SIX______ONE__ or gp_EGW__ZERO____SEVEN____FOUR____ONE____THREE______FOUR____SIX______ONE__ or gp_EGW__ZERO____FIVE____THREE____ONE____EIGHT______FOUR____SIX______ONE__ or gp_EGV__NINE____NINE____FOUR____TWO____TWO______FOUR____SIX______ONE__ or gp_EGW__ZERO____FIVE____FOUR____FIVE____THREE______FOUR____SIX______ONE__ or gp_EGW__ONE____TWO____ZERO____ONE____ONE______FOUR____SIX______ONE__ or gp_EGW__ZERO____FIVE____FOUR____FIVE____ONE______FOUR____SIX______ONE__ or gp_EGV__NINE____SEVEN____FIVE____THREE____EIGHT______FOUR____SIX______ONE__ or gp_EGW__ZERO____NINE____EIGHT____THREE____NINE______FOUR____SIX______ONE__ or gp_EGW__ONE____THREE____SIX____ZERO____TWO______FOUR____SIX______ONE__.
- 5-hydroxyindole acetaldehyde + NAD+ + H2O → 5-hydroxyindole acetate + NADH + 2 H+ in the cytosol. aldehyde dehydrogenase (NAD+), encoded by gp_EGW__ONE____FOUR____TWO____THREE____NINE______FOUR____SIX______ONE__ or gp_EGV__NINE____SEVEN____SEVEN____ZERO____ONE______FOUR____SIX______ONE__ or gp_EGV__NINE____TWO____NINE____ONE____ONE______FOUR____SIX______ONE__ or gp_EGW__ZERO____TWO____FIVE____ONE____SEVEN______FOUR____SIX______ONE__ or gp_EGW__ZERO____FIVE____EIGHT____FIVE____EIGHT______FOUR____SIX______ONE__ or gp_EGV__NINE____THREE____EIGHT____FOUR____THREE______FOUR____SIX______ONE__ or gp_EGV__NINE____TWO____NINE____TWO____THREE______FOUR____SIX______ONE__ or gp_EGW__ZERO____SIX____FIVE____FIVE____SIX______FOUR____SIX______ONE__ or gp_EGW__ZERO____ONE____TWO____EIGHT____SIX______FOUR____SIX______ONE__ or gp_EGW__ONE____TWO____FOUR____THREE____NINE______FOUR____SIX______ONE__ or gp_EGW__ZERO____ONE____TWO____EIGHT____FIVE______FOUR____SIX______ONE__ or gp_EGW__ZERO____FOUR____ZERO____ZERO____FOUR______FOUR____SIX______ONE__ or gp_EGW__ZERO____SEVEN____FOUR____THREE____ONE______FOUR____SIX______ONE__ or gp_EGW__ONE____TWO____THREE____SIX____FOUR______FOUR____SIX______ONE__ or gp_EGW__ONE____FOUR____TWO____EIGHT____TWO______FOUR____SIX______ONE__ or gp_EGV__NINE____NINE____EIGHT____NINE____FIVE______FOUR____SIX______ONE__ or gp_EGV__NINE____ONE____NINE____FOUR____NINE______FOUR____SIX______ONE__ or gp_EGW__ZERO____SEVEN____NINE____ONE____SIX______FOUR____SIX______ONE__ or gp_EGW__ZERO____TWO____FIVE____ONE____SIX______FOUR____SIX______ONE__.
- serotonin + 3'-phosphoadenylyl-sulfate → adenosine 3',5'-bisphosphate + serotonin O-sulfate + H+ in the cytosol. serotonin sulfotransferase, encoded by gp_EGW__ONE____TWO____EIGHT____FIVE____THREE______FOUR____SIX______ONE__ or gp_EGW__ZERO____NINE____TWO____NINE____ONE______FOUR____SIX______ONE__ or gp_EGW__ONE____ONE____FOUR____ZERO____SIX______FOUR____SIX______ONE__ or gp_EGW__ONE____ZERO____ONE____SIX____EIGHT______FOUR____SIX______ONE__ or gp_EGW__ONE____ONE____FOUR____ZERO____FIVE______FOUR____SIX______ONE__ or gp_EGW__ONE____FOUR____FOUR____NINE____ZERO______FOUR____SIX______ONE__ or gp_EGW__ZERO____FIVE____FOUR____FIVE____FIVE______FOUR____SIX______ONE__ or gp_EGW__ZERO____NINE____TWO____NINE____ZERO______FOUR____SIX______ONE__ or gp_EGW__ZERO____EIGHT____THREE____THREE____SEVEN______FOUR____SIX______ONE__ or gp_EGW__ZERO____FIVE____FOUR____FIVE____SIX______FOUR____SIX______ONE__ or gp_EGW__ONE____FOUR____FOUR____NINE____ONE______FOUR____SIX______ONE__.

Genes: gp_EGW__ONE____TWO____EIGHT____FIVE____THREE______FOUR____SIX______ONE__, gp_EGW__ZERO____NINE____TWO____NINE____ONE______FOUR____SIX______ONE__, gp_EGW__ONE____ONE____FOUR____ZERO____SIX______FOUR____SIX______ONE__, gp_EGW__ONE____ZERO____ONE____SIX____EIGHT______FOUR____SIX______ONE__, gp_EGW__ONE____ONE____FOUR____ZERO____FIVE______FOUR____SIX______ONE__, gp_EGW__ONE____FOUR____FOUR____NINE____ZERO______FOUR____SIX______ONE__, gp_EGW__ZERO____FIVE____FOUR____FIVE____FIVE______FOUR____SIX______ONE__, gp_EGW__ZERO____NINE____TWO____NINE____ZERO______FOUR____SIX______ONE__, gp_EGW__ZERO____EIGHT____THREE____THREE____SEVEN______FOUR____SIX______ONE__, gp_EGW__ZERO____FIVE____FOUR____FIVE____SIX______FOUR____SIX______ONE__, gp_EGW__ONE____FOUR____FOUR____NINE____ONE______FOUR____SIX______ONE__, gp_EGV__NINE____SEVEN____ZERO____NINE____TWO______FOUR____SIX______ONE__, gp_EGV__NINE____SEVEN____ZERO____NINE____ONE______FOUR____SIX______ONE__, gp_EGW__ONE____FOUR____SEVEN____TWO____FIVE______FOUR____SIX______ONE__, gp_EGV__NINE____ONE____FOUR____EIGHT____TWO______FOUR____SIX______ONE__, gp_EGV__NINE____SEVEN____SEVEN____FIVE____SIX______FOUR____SIX______ONE__, gp_EGW__ONE____TWO____ZERO____ONE____TWO______FOUR____SIX______ONE__, gp_EGW__ZERO____SEVEN____EIGHT____ZERO____EIGHT______FOUR____SIX______ONE__, gp_EGV__NINE____NINE____FOUR____TWO____ONE______FOUR____SIX______ONE__, gp_EGW__ZERO____SIX____FIVE____FIVE____EIGHT______FOUR____SIX______ONE__, gp_EGW__ZERO____ZERO____ONE____NINE____ONE______FOUR____SIX______ONE__, gp_EGW__ONE____THREE____ONE____ONE____EIGHT______FOUR____SIX______ONE__, gp_EGW__ONE____TWO____ZERO____ONE____ZERO______FOUR____SIX______ONE__, gp_EGV__NINE____FOUR____ONE____FIVE____THREE______FOUR____SIX______ONE__, gp_EGW__ZERO____FIVE____FOUR____FIVE____TWO______FOUR____SIX______ONE__, gp_EGW__ZERO____THREE____NINE____TWO____ZERO______FOUR____SIX______ONE__, gp_EGV__NINE____NINE____THREE____FOUR____ZERO______FOUR____SIX______ONE__, gp_EGV__NINE____ONE____SEVEN____SEVEN____NINE______FOUR____SIX______ONE__, gp_EGV__NINE____TWO____SEVEN____FIVE____SEVEN______FOUR____SIX______ONE__, gp_EGW__ZERO____SIX____FIVE____FOUR____ZERO______FOUR____SIX______ONE__, gp_EGW__ZERO____SEVEN____FOUR____ONE____THREE______FOUR____SIX______ONE__, gp_EGW__ZERO____FIVE____THREE____ONE____EIGHT______FOUR____SIX______ONE__, gp_EGV__NINE____NINE____FOUR____TWO____TWO______FOUR____SIX______ONE__, gp_EGW__ZERO____FIVE____FOUR____FIVE____THREE______FOUR____SIX______ONE__, gp_EGW__ONE____TWO____ZERO____ONE____ONE______FOUR____SIX______ONE__, gp_EGW__ZERO____FIVE____FOUR____FIVE____ONE______FOUR____SIX______ONE__, gp_EGV__NINE____SEVEN____FIVE____THREE____EIGHT______FOUR____SIX______ONE__, gp_EGW__ZERO____NINE____EIGHT____THREE____NINE______FOUR____SIX______ONE__, gp_EGW__ONE____THREE____SIX____ZERO____TWO______FOUR____SIX______ONE__, gp_EGW__ONE____FOUR____FOUR____ONE____THREE______FOUR____SIX______ONE__, gp_EGW__ZERO____FOUR____ONE____NINE____SEVEN______FOUR____SIX______ONE__, gp_EGW__ZERO____THREE____TWO____EIGHT____EIGHT______FOUR____SIX______ONE__, gp_EGV__NINE____FIVE____SIX____FOUR____ONE______FOUR____SIX______ONE__, gp_EGW__ONE____TWO____FOUR____THREE____NINE______FOUR____SIX______ONE__, gp_EGW__ONE____FIVE____ONE____ONE____SEVEN______FOUR____SIX______ONE__, gp_EGV__NINE____ONE____NINE____FOUR____NINE______FOUR____SIX______ONE__, gp_EGW__ZERO____THREE____TWO____EIGHT____NINE______FOUR____SIX______ONE__, gp_EGW__ONE____FIVE____ONE____ONE____ONE______FOUR____SIX______ONE__, gp_EGW__ONE____FOUR____TWO____THREE____NINE______FOUR____SIX______ONE__, gp_EGV__NINE____SEVEN____SEVEN____ZERO____ONE______FOUR____SIX______ONE__, gp_EGV__NINE____TWO____NINE____ONE____ONE______FOUR____SIX______ONE__, gp_EGW__ZERO____TWO____FIVE____ONE____SEVEN______FOUR____SIX______ONE__, gp_EGW__ZERO____FIVE____EIGHT____FIVE____EIGHT______FOUR____SIX______ONE__, gp_EGV__NINE____THREE____EIGHT____FOUR____THREE______FOUR____SIX______ONE__, gp_EGV__NINE____TWO____NINE____TWO____THREE______FOUR____SIX______ONE__, gp_EGW__ZERO____SIX____FIVE____FIVE____SIX______FOUR____SIX______ONE__, gp_EGW__ZERO____ONE____TWO____EIGHT____SIX______FOUR____SIX______ONE__, gp_EGW__ZERO____ONE____TWO____EIGHT____FIVE______FOUR____SIX______ONE__, gp_EGW__ZERO____FOUR____ZERO____ZERO____FOUR______FOUR____SIX______ONE__, gp_EGW__ZERO____SEVEN____FOUR____THREE____ONE______FOUR____SIX______ONE__, gp_EGW__ONE____TWO____THREE____SIX____FOUR______FOUR____SIX______ONE__, gp_EGW__ONE____FOUR____TWO____EIGHT____TWO______FOUR____SIX______ONE__, gp_EGV__NINE____NINE____EIGHT____NINE____FIVE______FOUR____SIX______ONE__, gp_EGW__ZERO____SEVEN____NINE____ONE____SIX______FOUR____SIX______ONE__, gp_EGW__ZERO____TWO____FIVE____ONE____SIX______FOUR____SIX______ONE__